A KEGG organism pathway
Organism: Corynebacterium pseudotuberculosis 31 (Prokaryotes > Bacteria > Actinomycetota > Corynebacterium)
Derived from the reference map by orthology, which does not show that the pathway is active here.

## Genes
* secD (CP31_06285): protein translocase subunit SecD [K03072]
* secF (CP31_06280): protein translocase subunit SecF [K03074]
* secE (CP31_01855): preprotein translocase subunit SecE [K03073]
* secG (CP31_05945): preprotein translocase subunit SecG [K03075]
* secY (CP31_02305): preprotein translocase subunit SecY [K03076]
* yajC (CP31_06290): preprotein translocase subunit YajC [K03210]
* yidC (CP31_10580): membrane protein insertase YidC [K03217]
* yidC (CP31_11060): membrane protein insertase YidC [K03217]
* secA (CP31_02980): preprotein translocase subunit SecA [K03070; EC 7.4.2.8]
* secA2 (CP31_05405): accessory Sec system translocase SecA2 [K03070; EC 7.4.2.8]
* ftsY (CP31_07105): signal recognition particle-docking protein FtsY [K03110]
* CP31_07090: signal recognition particle protein [K03106; EC 3.6.5.4]
* tatA (CP31_05580): twin-arginine translocase TatA/TatE family subunit [K03116]
* tatB (CP31_04355): Sec-independent protein translocase subunit TatB [K03117]
* tatC (CP31_05575): twin-arginine translocase subunit TatC [K03118]

This pathway is Bacterial secretion system - Corynebacterium pseudotuberculosis 31.
KEGG pathway cop03070
Class: Environmental Information Processing > Membrane transport

Gram-negative bacteria secrete a wide range of proteins whose functions include biogenesis of organelles, such as pilli and flagella, nutrient acquisition, virulence, and efflux of drugs and other toxins. Six distinct secretion systems have been shown to mediate protein export through the inner and outer membranes of Gram-negative bacteria. These pathways are highly conserved throughout the Gram-negative bacterial species. In Gram-positive bacteria, secreted proteins are commonly translocated across the single membrane by the Sec pathway or the two-arginine (Tat) pathway.
